Beta-alanine metabolism in Escherichia coli 3006
Subsystem of AGORA2 Escherichia coli 3006, a genome-scale metabolic model of Escherichia coli 3006, version 2.01. It holds 8 reactions and 17 genes.

1. Aminobutyraldehyde Dehydrogenase, EC 1.2.1.-, 1.2.1.19, 1.2.1.3
   4-Aminobutanal + H2O + NAD+ => 4-Aminobutanoate + 2 H+ + NADH  (cytosol)
   Genes: (WP_001075711.1 or WP_000115944.1 or WP_000138635.1 or WP_000153502.1) or EC3006_RS15335 or (WP_000799956.1 or EC3006_RS05250) or EC3006_RS15430

2. 4-Aminobutyraldehyde:nad[c]+ oxidoreductase, EC 1.2.1.3
   4-Aminobutanal + H2O + NADP+ <=> 4-Aminobutanoate + 2 H+ + NADPH  (cytosol)
   Genes: WP_000115944.1 or WP_000138635.1 or WP_000153502.1 or WP_001075711.1

3. Aspartate 1-Decarboxylase, EC 4.1.1.11, 4.1.1.15
   L-aspartate + H+ => beta-alanine + CO2  (cytosol)
   Genes: 1005565.3.163.peg

4. beta-Alanyl-N(pai)-methyl-L-histidine hydrolase
   Anserine + H2O <=> 3-Methylhistidine + beta-alanine  (cytosol)
   Genes: WP_000444561.1

5. N-(D-1-carboxyethyl)-beta-alanine:NAD+ oxidoreductase(beta-alanine-forming)
   beta-Alanopine + H2O + NAD+ <=> beta-alanine + H+ + NADH + Pyruvate  (cytosol)
   Genes: WP_001487721.1 or EC3006_RS22620

6. N-Acetyl-beta-alanine amidohydrolase
   H2O + N-Acetyl-beta-alanine <=> Acetate + beta-alanine  (cytosol)
   Genes: WP_000271170.1 or EC3006_RS19705 or WP_001488355.1

7. beta-Alanyl-CoA cmmonia-lyase
   beta-Alanyl-CoA <=> H+ + Ammonium + acryloyl-CoA(4-)  (cytosol)
   Genes: EC3006_RS02620 or WP_001230087.1

8. Beta-Aminopropion Aldehyde:NAD+ Oxidoreductase
   beta-Aminopropion aldehyde + H2O + NAD+ => beta-alanine + 2 H+ + NADH  (cytosol)
   Genes: (WP_000153502.1 or WP_000115944.1 or WP_000138635.1 or WP_001075711.1) or EC3006_RS15430

Genes: WP_001075711.1, WP_000115944.1, WP_000138635.1, WP_000153502.1, EC3006_RS15335, WP_000799956.1, EC3006_RS05250, EC3006_RS15430, 1005565.3.163.peg, EC3006_RS02620, WP_001230087.1, WP_000444561.1, WP_001487721.1, EC3006_RS22620, WP_000271170.1, EC3006_RS19705, WP_001488355.1